One subsystem of Results_151012_glucose_0.25_iMM904_NADcorrected_1127_FTHFLm (tlawrence3/Tasmanian-Devil), a genome-scale metabolic model of Saccharomyces cerevisiae S288C: 19 reactions and 19 genes.
The model file names no subsystems; reactions are grouped by the subsystem or pathway that their identifiers have in BiGG, VMH, KEGG or MetaCyc, so a group may be only a fragment of its pathway.

- 5 O 1 Carboxyvinyl 3 phosphoshikimate → chorismate + Phosphate in the cytosol. Chorismate synthase (EC 4.2.3.5), encoded by ARO2.
- chorismate + L_Glutamine → Anthranilate + L_Glutamate + H + Pyruvate in the cytosol. Anthranilate synthase (EC 4.1.3.27), encoded by TRP2 and TRP3.
- Anthranilate + 5 Phospho alpha D ribose 1 diphosphate → Diphosphate + N 5 Phospho D ribosyl anthranilate in the cytosol. Anthranilate phosphoribosyltransferase (EC 2.4.2.18), encoded by TRP4.
- N 5 Phospho D ribosyl anthranilate → 1 2 Carboxyphenylamino 1 deoxy D ribulose 5 phosphate in the cytosol. Phosphoribosylanthranilate isomerase (irreversible) (EC 5.3.1.24), encoded by TRP1.
- 1 2 Carboxyphenylamino 1 deoxy D ribulose 5 phosphate + H → C 3 Indolyl glycerol 3 phosphate + CO2 + H2O in the cytosol. Indole-3-glycerol-phosphate synthase (EC 4.1.1.48), encoded by TRP3.
- C 3 Indolyl glycerol 3 phosphate + L_Serine → Glyceraldehyde 3 phosphate + H2O + L_Tryptophan in the cytosol. Tryptophan synthase (indoleglycerol phosphate) (EC 4.2.1.20), encoded by TRP5.
- 2_Oxoglutarate + L_Phenylalanine ⇌ L_Glutamate + Phenylpyruvate in the cytosol. Phenylalanine transaminase (EC 2.6.1.1, 2.6.1.5, 2.6.1.57), encoded by ARO9 or ARO8.
- 3 4 Hydroxyphenyl pyruvate + L_Glutamate → 2_Oxoglutarate + L_Tyrosine in the cytosol. Tyrosine transaminase  irreversible (EC 2.6.1.1, 2.6.1.5, 2.6.1.57), encoded by ARO8 or ARO9 or AAT2.
- chorismate → Prephenate in the cytosol. Chorismate mutase (EC 5.4.99.5), encoded by ARO7.
- Nicotinamide adenine dinucleotide + Prephenate → 3 4 Hydroxyphenyl pyruvate + CO2 + Nicotinamide adenine dinucleotide reduced in the cytosol. Prephenate dehydrogenase (EC 1.3.1.12), no gene assigned.
- Nicotinamide adenine dinucleotide phosphate + Prephenate → 3 4 Hydroxyphenyl pyruvate + CO2 + Nicotinamide adenine dinucleotide phosphate reduced in the cytosol. Prephenate dehydrogenase  NADP (EC 1.3.1.13), encoded by TYR1.
- H + Prephenate → CO2 + H2O + Phenylpyruvate in the cytosol. Prephenate dehydratase (EC 4.2.1.51, 4.2.1.91), encoded by PHA2.
- D Erythrose 4 phosphate + H2O + Phosphoenolpyruvate → 2 Dehydro 3 deoxy D arabino heptonate 7 phosphate + Phosphate in the cytosol. 3-deoxy-D-arabino-heptulosonate 7-phosphate synthetase (EC 2.5.1.54), encoded by ARO4 or ARO3.
- 2 Dehydro 3 deoxy D arabino heptonate 7 phosphate → 3_Dehydroquinate + Phosphate in the cytosol. 3-dehydroquinate synthase (EC 4.2.3.4), encoded by ARO1.
- 3_Dehydroquinate → 3_Dehydroshikimate + H2O in the cytosol. 3-dehydroquinate dehydratase, irreversible (EC 4.2.1.10), encoded by ARO1.
- D Erythrose 4 phosphate + H2O + Phosphoenolpyruvate → 2 Dehydro 3 deoxy D arabino heptonate 7 phosphate + Phosphate in the mitochondrion. 2 deoxy D arabino heptulosonate 7 phosphate synthetase  mitochondrial (EC 2.5.1.54), encoded by ARO3.
- Acetyl_CoA + Spermine → N1_Acetylspermine + Coenzyme_A + H in the cytosol. Diamine transaminase (EC 2.3.1.57), no gene assigned.
- H + Indolepyruvate ⇌ CO2 + Indole 3 acetaldehyde in the cytosol. Indole 3 pyruvate decarboxylase (EC 4.1.1.43, 4.1.1.74), encoded by PDC5 or PDC1 or PDC6 or ARO10.
- ATP + Shikimate → ADP + H + Shikimate 5 phosphate in the cytosol. Shikimate kinase (EC 2.7.1.71), encoded by ARO1.

Subsystem: Tyrosine, Tryptophan, and Phenylalanine Metabolism